One subsystem of Path2Models BMID000000142402, a genome-scale metabolic model of Pseudomonas putida (strain BIRD-1): 7 reactions and 10 genes.
The model assigns no subsystems; reactions are grouped by the KEGG pathway of their KEGG reaction, so a group may be only a fragment of its pathway. Arrows are two-way because the pipeline did not curate directions.

1. ATP:D-glucose 6-phosphotransferase, EC 2.7.1.1, 2.7.1.2
   H(+) + beta-D-glucose 6-phosphate(2-) + ADP <=> ATP + D-glucopyranose  (intracellular)
   Genes: PPUBIRD1_1061

2. 1D-myo-Inositol 3-phosphate phosphohydrolase, EC 3.1.3.25
   H2O + 1D-myo-inositol 3-phosphate(2-) <=> myo-inositol + phosphate  (intracellular)
   Genes: PPUBIRD1_0889

3. dTDP-6-deoxy-L-talose:NADP+ 4-oxidoreductase, EC 1.1.1.133, 1.1.1.134
   H(+) + dTDP-4-dehydro-6-deoxy-L-mannose(2-) + NADPH <=> NADP(+) + dTDP-6-deoxy-beta-L-mannose  (intracellular)
   Genes: PPUBIRD1_0541 or PPUBIRD1_3826

4. dTDP-4-dehydro-6-deoxy-D-glucose 3,5-epimerase, EC 5.1.3.13
   dTDP-4-dehydro-6-deoxy-L-mannose(2-) <=> dTDP-4-dehydro-6-deoxy-alpha-D-glucose  (intracellular)
   Genes: PPUBIRD1_0292

5. dTDPglucose 4,6-hydro-lyase, EC 4.2.1.46
   H2O + dTDP-4-dehydro-6-deoxy-alpha-D-glucose <=> dTDP-alpha-D-glucose  (intracellular)
   Genes: PPUBIRD1_1484 or PPUBIRD1_3827

6. dTTP:alpha-D-glucose-1-phosphate thymidylyltransferase, EC 2.7.7.24, 2.7.7.33
   H(+) + diphosphate(3-) + dTDP-alpha-D-glucose <=> H(+) + dTTP(3-) + alpha-D-glucose 1-phosphate(2-)  (intracellular)
   Genes: PPUBIRD1_3825

7. alpha-D-Glucose 1-phosphate 1,6-phosphomutase, EC 5.4.2.2, 5.4.2.5
   beta-D-glucose 6-phosphate(2-) <=> alpha-D-glucose 1-phosphate(2-)  (intracellular)
   Genes: PPUBIRD1_2214 or PPUBIRD1_5082

Genes: PPUBIRD1_1061, PPUBIRD1_0889, PPUBIRD1_0541, PPUBIRD1_3826, PPUBIRD1_0292, PPUBIRD1_1484, PPUBIRD1_3827, PPUBIRD1_3825, PPUBIRD1_2214, PPUBIRD1_5082

Subsystem: Streptomycin biosynthesis